A KEGG organism pathway
Organism: Shewanella baltica BA175 (Prokaryotes > Bacteria > other Gammaproteobacteria > Shewanella)
Projected from a reference pathway through KEGG orthologs, so not all of it need apply to this organism.

[Reaction sequence 1]
(1) D-Erythrose 4-phosphate <=> 4-Phospho-D-erythronate. D-Erythrose 4-phosphate + NAD+ + H2O <=> 4-Phospho-D-erythronate + NADH + H+ (R01825, EC 1.2.1.72). Catalysed by D-erythrose 4-phosphate dehydrogenase: Sbal175_3445.
(2) 4-Phospho-D-erythronate <=> 2-Oxo-3-hydroxy-4-phosphobutanoate. 4-Phospho-D-erythronate + NAD+ <=> 2-Oxo-3-hydroxy-4-phosphobutanoate + NADH + H+ (R04210, EC 1.1.1.290). Catalysed by erythronate-4-phosphate dehydrogenase: Sbal175_1608.
(3) 2-Oxo-3-hydroxy-4-phosphobutanoate <=> O-Phospho-4-hydroxy-L-threonine. O-Phospho-4-hydroxy-L-threonine + 2-Oxoglutarate <=> 2-Oxo-3-hydroxy-4-phosphobutanoate + L-Glutamate (R05085, EC 2.6.1.52). Catalysed by phosphoserine aminotransferase: Sbal175_2120.
(4) O-Phospho-4-hydroxy-L-threonine => 2-Amino-3-oxo-4-phosphonooxybutyrate. O-Phospho-4-hydroxy-L-threonine + NAD+ <=> 2-Amino-3-oxo-4-phosphonooxybutyrate + NADH + H+ (R05681, EC 1.1.1.262). Catalysed by 4-hydroxythreonine-4-phosphate dehydrogenase: Sbal175_3287.
(5) 2-Amino-3-oxo-4-phosphonooxybutyrate => 3-Amino-2-oxopropyl phosphate. 2-Amino-3-oxo-4-phosphonooxybutyrate <=> 3-Amino-2-oxopropyl phosphate + CO2 (R07406, EC 1.1.1.262). Catalysed by 4-hydroxythreonine-4-phosphate dehydrogenase: Sbal175_3287.
(6) 3-Amino-2-oxopropyl phosphate => Pyridoxine phosphate. 3-Amino-2-oxopropyl phosphate + 1-Deoxy-D-xylulose 5-phosphate <=> Pyridoxine phosphate + Orthophosphate + 2 H2O (R05838, EC 2.6.99.2). Catalysed by pyridoxine 5-phosphate synthase: Sbal175_3079.
(7) Pyridoxine phosphate => Pyridoxal phosphate. Pyridoxine phosphate + Oxygen <=> Hydrogen peroxide + Pyridoxal phosphate (R00278, EC 1.4.3.5). Catalysed by pyridoxamine 5'-phosphate oxidase: Sbal175_2574.

[Further reactions]
  O-Phospho-4-hydroxy-L-threonine => 4-Hydroxy-L-threonine. O-Phospho-4-hydroxy-L-threonine + H2O <=> 4-Hydroxy-L-threonine + Orthophosphate (R05086, EC 4.2.3.1). Catalysed by threonine synthase: Sbal175_3054.
  Pyridoxine <=> Pyridoxal. Pyridoxine + Oxygen <=> Pyridoxal + Hydrogen peroxide (R01711, EC 1.4.3.5). Catalysed by pyridoxamine 5'-phosphate oxidase: Sbal175_2574.
  Pyridoxamine phosphate => Pyridoxal phosphate. Pyridoxamine phosphate + H2O + Oxygen <=> Pyridoxal phosphate + Ammonia + Hydrogen peroxide (R00277, EC 1.4.3.5). Catalysed by pyridoxamine 5'-phosphate oxidase: Sbal175_2574.
  Pyridoxamine <=> Pyridoxal. Pyridoxamine + H2O + Oxygen <=> Pyridoxal + Ammonia + Hydrogen peroxide (R01710, EC 1.4.3.5). Catalysed by pyridoxamine 5'-phosphate oxidase: Sbal175_2574.

This pathway is Vitamin B6 metabolism - Shewanella baltica BA175.
KEGG pathway sbb00750
Class: Metabolism > Metabolism of cofactors and vitamins

[Modules complete in this genome]
  Pyridoxal phosphate biosynthesis, erythrose-4P => pyridoxal-P (M00124)
